One subsystem of Skeletal Muscle ['T3(81459)'] (ACabbia/tissueModels-distance), a genome-scale metabolic model of an organism or community that the file does not name: 11 reactions and 7 genes.
The model file names no subsystems; reactions are grouped by the subsystem or pathway that their identifiers have in BiGG, VMH, KEGG or MetaCyc, so a group may be only a fragment of its pathway.

- H+ + NADH(2-) + dioxygen + oleoyl-CoA(4-) => 2 H2O + linoelaidyl coenzyme A + NAD(1-) in the cytoplasm. fatty acyl-CoA desaturase (n-C18:1CoA -> n-C18:2CoA), encoded by HGNC:3575.
- arachidonoyl-CoA(4-) + 5 H+ + malonyl-CoA(5-) + 4 NADPH(4-) + dioxygen => (7Z,10Z,13Z,16Z)-docosatetraenoyl-CoA(4-) + CO2 + coenzyme A(4-) + 3 H2O + 4 NADP(3-) in the cytoplasm. fatty-acyl-CoA elongation (n-C20:4CoA), encoded by HGNC:14415 or HGNC:14416 or HGNC:15829 or HGNC:21308.
- acetyl-CoA(4-) + 9 H+ + 3 malonyl-CoA(5-) + 6 NADPH(4-) => 3 CO2 + 3 coenzyme A(4-) + 3 H2O + 6 NADP(3-) + octanoyl-CoA(4-) in the cytoplasm. fatty acyl-CoA synthase (n-C8:0CoA), lumped reaction (EC 2.3.1.86), encoded by HGNC:3594.
- 3 H+ + malonyl-CoA(5-) + 2 NADPH(4-) + octanoyl-CoA(4-) => CO2 + coenzyme A(4-) + decanoyl-CoA(4-) + H2O + 2 NADP(3-) in the cytoplasm. fatty acyl-CoA synthase (n-C10:0CoA) (EC 2.3.1.86), encoded by (HGNC:14416 and HGNC:15829 and HGNC:21308 and HGNC:3594) or HGNC:3594.
- decanoyl-CoA(4-) + 3 H+ + malonyl-CoA(5-) + 2 NADPH(4-) => CO2 + coenzyme A(4-) + lauroyl-CoA(4-) + H2O + 2 NADP(3-) in the cytoplasm. fatty-acyl-CoA synthase (n-C12:0CoA) (EC 2.3.1.86), encoded by (HGNC:14416 and HGNC:15829 and HGNC:21308 and HGNC:3594) or HGNC:3594.
- lauroyl-CoA(4-) + 3 H+ + malonyl-CoA(5-) + 2 NADPH(4-) => CO2 + coenzyme A(4-) + H2O + 2 NADP(3-) + myristoyl-CoA(4-) in the cytoplasm. fatty-acyl-CoA synthase (n-C14:0CoA) (EC 2.3.1.86), encoded by (HGNC:14416 and HGNC:15829 and HGNC:21308 and HGNC:3594) or HGNC:3594.
- 3 H+ + malonyl-CoA(5-) + 2 NADPH(4-) + myristoyl-CoA(4-) => CO2 + coenzyme A(4-) + H2O + 2 NADP(3-) + palmitoyl-CoA(4-) in the cytoplasm. fatty-acyl-CoA synthase (n-C16:0CoA) (EC 2.3.1.86), encoded by (HGNC:14416 and HGNC:15829 and HGNC:21308 and HGNC:3594) or HGNC:3594.
- H+ + NADH(2-) + dioxygen + palmitoyl-CoA(4-) => 2 H2O + (E)-hexadec-2-enoyl-CoA(4-) + NAD(1-) in the cytoplasm. palmitoyl-CoA desaturase (n-C16:0CoA -> n-C16:1CoA), encoded by HGNC:10571.
- 3 H+ + malonyl-CoA(5-) + 2 NADPH(4-) + palmitoyl-CoA(4-) => CO2 + coenzyme A(4-) + H2O + 2 NADP(3-) + stearoyl-CoA(4-) in the cytoplasm. fatty-acyl-CoA synthase (n-C18:0CoA) (EC 2.3.1.86), encoded by (HGNC:14416 and HGNC:15829 and HGNC:21308 and HGNC:3594) or HGNC:3594.
- H+ + NADH(2-) + dioxygen + stearoyl-CoA(4-) => 2 H2O + NAD(1-) + (11E)-octadecenoyl-CoA(4-) in the cytoplasm. stearoyl-CoA desaturase (n-C18:0CoA -> n-C18:1CoA), encoded by HGNC:10571.
- H+ + NADH(2-) + dioxygen + stearoyl-CoA(4-) => 2 H2O + NAD(1-) + trans-2-octadecenoyl-CoA in the cytoplasm. stearoyl-CoA desaturase (n-C18:0CoA -> n-C18:1CoA), encoded by HGNC:10571.

Subsystem: Fatty acid elongation